C5-Branched dibasic acid metabolism in an organism or community that the file does not name
Subsystem of Model Exported from COBRA Toolbox (emilpaulitz/PCM), a genome-scale metabolic model of an organism or community that the file does not name. It holds 9 reactions and 3 genes.

1. (2R,3S)-3-methylmalate:NAD+ oxidoreductase, EC 1.1.1.85
   Nicotinamide adenine dinucleotide - reduced + 2 H+, proton + 2-Oxobutanoate + CO2, carbon dioxide + 1.34583 prot_Q9SA14 -> D-erythro-3-Methylmalate + Nicotinamide adenine dinucleotide  (chloroplast)
   Genes: At1g31180
   Rhea 32715, 32716; KEGG R00994; MetaNetX MNXR106779

2. (2R,3S)-3-methylmalate:NAD+ oxidoreductase (reversible), EC 1.1.1.85
   D-erythro-3-Methylmalate + Nicotinamide adenine dinucleotide + 1.34583 prot_Q9SA14 -> Nicotinamide adenine dinucleotide - reduced + 2 H+, proton + 2-Oxobutanoate + CO2, carbon dioxide  (chloroplast)
   Genes: At1g31180
   Rhea 32715, 32716; KEGG R00994; MetaNetX MNXR106779

3. (2R,3S)-3-methylmalate:NAD+ oxidoreductase, EC 1.1.1.85
   Nicotinamide adenine dinucleotide - reduced + 2 H+, proton + 2-Oxobutanoate + CO2, carbon dioxide + 1.33122 prot_P93832 -> D-erythro-3-Methylmalate + Nicotinamide adenine dinucleotide  (chloroplast)
   Genes: At1g80560
   Rhea 32715, 32716; KEGG R00994; MetaNetX MNXR106779

4. (2R,3S)-3-methylmalate:NAD+ oxidoreductase (reversible), EC 1.1.1.85
   D-erythro-3-Methylmalate + Nicotinamide adenine dinucleotide + 1.33122 prot_P93832 -> Nicotinamide adenine dinucleotide - reduced + 2 H+, proton + 2-Oxobutanoate + CO2, carbon dioxide  (chloroplast)
   Genes: At1g80560
   Rhea 32715, 32716; KEGG R00994; MetaNetX MNXR106779

5. (2R,3S)-3-methylmalate:NAD+ oxidoreductase, EC 1.1.1.85
   Nicotinamide adenine dinucleotide - reduced + 2 H+, proton + 2-Oxobutanoate + CO2, carbon dioxide + 1.35549 prot_Q9FMT1 -> D-erythro-3-Methylmalate + Nicotinamide adenine dinucleotide  (chloroplast)
   Genes: At5g14200
   Rhea 32715, 32716; KEGG R00994; MetaNetX MNXR106779

6. (2R,3S)-3-methylmalate:NAD+ oxidoreductase (reversible), EC 1.1.1.85
   D-erythro-3-Methylmalate + Nicotinamide adenine dinucleotide + 1.35549 prot_Q9FMT1 -> Nicotinamide adenine dinucleotide - reduced + 2 H+, proton + 2-Oxobutanoate + CO2, carbon dioxide  (chloroplast)
   Genes: At5g14200
   Rhea 32715, 32716; KEGG R00994; MetaNetX MNXR106779

7. rxn05109, EC 2.3.3.21
   H2O, water + Pyruvate + [FA0705] CoA 2:0 [Acetyl coenzyme A] + H+, proton + 0.447034 prot_standard -> (R)-2-Methylmalate + Coenzyme A  (chloroplast)
   Rhea 19045, 19046; KEGG R07399; MetaNetX MNXR149906
   Note: Evidence and GPR from Uniprot or BRENDA

8. (R)-2-methylmalate hydro-lyase (2-methylmaleate-forming), EC 4.2.1.35
   (R)-2-Methylmalate + 0.447034 prot_standard -> H2O, water + 2-Methylmaleate  (chloroplast)
   Rhea 22332, 22333; KEGG R03896; MetaNetX MNXR148444
   Note: Evidence and GPR from Uniprot or BRENDA

9. 2-methylmaleate hydratase;, EC 4.2.1.35
   H2O, water + 2-Methylmaleate + 0.447034 prot_standard -> D-erythro-3-Methylmalate  (chloroplast)
   Rhea 42424, 42425; KEGG R03898; MetaNetX MNXR153206
   Note: Evidence and GPR from Uniprot or BRENDA

Genes: At1g31180, At1g80560, At5g14200